Atrazine degradation in Lacticaseibacillus rhamnosus
Subsystem of Lactobacillus rhamnosus strain Lrh44 (Tjmoutinho/Lactobacillus), a genome-scale metabolic model of Lacticaseibacillus rhamnosus. It holds 4 reactions and 2 genes.
The model file names no subsystems; reactions are grouped by the subsystem or pathway that their identifiers have in BiGG, VMH, KEGG or MetaCyc, so a group may be only a fragment of its pathway.

1. rxn04779 (rxn04779_c), EC 3.5.4.-
   H2O + H+ + Cyromazine ⇌ NH3 + N-Cyclopropylammeline  (cytosol)
   Genes: 47715_._173_._peg_._2061

2. rxn04780 (rxn04780_c), EC 3.5.4.-
   H2O + H+ + N-Cyclopropylammeline ⇌ NH3 + N-Cyclopropylammelide  (cytosol)
   Genes: 47715_._173_._peg_._2061

3. rxn04781 (rxn04781_c), EC 3.5.4.-
   H2O + H+ + N-Cyclopropylammelide ⇌ Cyanuric acid + Cyclopropylamine  (cytosol)
   Genes: 47715_._173_._peg_._2061

4. biuret amidohydrolase (rxn03849_c), EC 3.5.1.84
   H2O + Biuret ⇌ NH3 + Allophanate  (cytosol)
   Genes: 47715_._173_._peg_._2897

Genes: 47715_._173_._peg_._2061, 47715_._173_._peg_._2897